Biosynthesis of cofactors - Caballeronia insecticola (part 2 of 2)
KEGG pathway buo01240
Organism: Caballeronia insecticola (Prokaryotes > Bacteria > Betaproteobacteria > Caballeronia)
The steps and any description are KEGG's general ones. This genome's genes are matched to them by orthology.

Cobalamin biosynthesis, aerobic, uroporphyrinogen III => precorrin 2 => cobyrinate a,c-diamide (module M00925, partly present)
11) Hydrogenobyrinate a,c diamide => Cob(II)yrinate a,c diamide. Hydrogenobyrinate a,c diamide + Cobalt ion + ATP + H2O <=> Cob(II)yrinate a,c diamide + Orthophosphate + ADP + H+ (R05227, EC 6.6.1.2). Catalysed by cobaltochelatase CobN: BRPE64_BCDS09140; cobaltochelatase CobS: BRPE64_CCDS00730; cobaltochelatase CobT: BRPE64_CCDS00740.

Pimeloyl-ACP biosynthesis, BioC-BioH pathway, malonyl-ACP => pimeloyl-ACP (module M00572, partly present)
1) Malonyl-[acyl-carrier protein] => Malonyl-[acp] methyl ester. S-Adenosyl-L-methionine + Malonyl-[acyl-carrier protein] <=> S-Adenosyl-L-homocysteine + Malonyl-[acp] methyl ester (R09543, EC 2.1.1.197). Catalysed by malonyl-CoA O-methyltransferase: bioC (BRPE64_ACDS02040).
2) Malonyl-[acp] methyl ester => 3-Ketoglutaryl-[acp] methyl ester. Malonyl-[acp] methyl ester + Malonyl-[acyl-carrier protein] <=> 3-Ketoglutaryl-[acp] methyl ester + CO2 + Acyl-carrier protein (R10115, EC 2.3.1.179, 2.3.1.41). Catalysed by 3-oxoacyl-[acyl-carrier-protein] synthase I: fabB (BRPE64_DCDS06220), BRPE64_DCDS06260, BRPE64_DCDS07440; 3-oxoacyl-[acyl-carrier-protein] synthase II: fabF (BRPE64_ACDS19760), BRPE64_DCDS06230.
3) 3-Ketoglutaryl-[acp] methyl ester => 3-Hydroxyglutaryl-[acp] methyl ester. 3-Ketoglutaryl-[acp] methyl ester + NADPH + H+ <=> 3-Hydroxyglutaryl-[acp] methyl ester + NADP+ (R10116, EC 1.1.1.100). Catalysed by 3-oxoacyl-[acyl-carrier protein] reductase: BRPE64_ACDS09410, BRPE64_ACDS16540, BRPE64_ACDS19780, BRPE64_ACDS21090, BRPE64_BCDS08700, BRPE64_BCDS11370, BRPE64_CCDS01140, BRPE64_CCDS02640, BRPE64_CCDS07990, BRPE64_DCDS06240, BRPE64_DCDS06710, BRPE64_DCDS07340, BRPE64_ECDS00200, BRPE64_ECDS00730, BRPE64_ECDS02130.
4) 3-Hydroxyglutaryl-[acp] methyl ester => Enoylglutaryl-[acp] methyl ester. 3-Hydroxyglutaryl-[acp] methyl ester <=> Enoylglutaryl-[acp] methyl ester + H2O (R10117, EC 4.2.1.59). Catalysed by 3-hydroxyacyl-[acyl-carrier-protein] dehydratase: fabZ (BRPE64_ACDS12000).
5) Enoylglutaryl-[acp] methyl ester => Glutaryl-[acp] methyl ester. Enoylglutaryl-[acp] methyl ester + NADPH + H+ <=> Glutaryl-[acp] methyl ester + NADP+ (R10118, EC 1.3.1.10). Catalysed by enoyl-[acyl-carrier protein] reductase I: fabI (BRPE64_ACDS17670).
6) Glutaryl-[acp] methyl ester => 3-Ketopimeloyl-[acp] methyl ester. Glutaryl-[acp] methyl ester + Malonyl-[acyl-carrier protein] <=> 3-Ketopimeloyl-[acp] methyl ester + CO2 + Acyl-carrier protein (R10119, EC 2.3.1.179, 2.3.1.41). Catalysed by 3-oxoacyl-[acyl-carrier-protein] synthase I: fabB, BRPE64_DCDS06260, BRPE64_DCDS07440; 3-oxoacyl-[acyl-carrier-protein] synthase II: fabF, BRPE64_DCDS06230.
7) 3-Ketopimeloyl-[acp] methyl ester => 3-Hydroxypimeloyl-[acp] methyl ester. 3-Ketopimeloyl-[acp] methyl ester + NADPH + H+ <=> 3-Hydroxypimeloyl-[acp] methyl ester + NADP+ (R10120, EC 1.1.1.100). Catalysed by 3-oxoacyl-[acyl-carrier protein] reductase: BRPE64_ACDS09410, BRPE64_ACDS16540, BRPE64_ACDS19780, BRPE64_ACDS21090, BRPE64_BCDS08700, BRPE64_BCDS11370, BRPE64_CCDS01140, BRPE64_CCDS02640, BRPE64_CCDS07990, BRPE64_DCDS06240, BRPE64_DCDS06710, BRPE64_DCDS07340, BRPE64_ECDS00200, BRPE64_ECDS00730, BRPE64_ECDS02130.
8) 3-Hydroxypimeloyl-[acp] methyl ester => Enoylpimeloyl-[acp] methyl ester. 3-Hydroxypimeloyl-[acp] methyl ester <=> Enoylpimeloyl-[acp] methyl ester + H2O (R10121, EC 4.2.1.59). Catalysed by 3-hydroxyacyl-[acyl-carrier-protein] dehydratase: fabZ.
9) Enoylpimeloyl-[acp] methyl ester => Pimeloyl-[acyl-carrier protein] methyl ester. Enoylpimeloyl-[acp] methyl ester + NADPH + H+ <=> Pimeloyl-[acyl-carrier protein] methyl ester + NADP+ (R10122, EC 1.3.1.10). Catalysed by enoyl-[acyl-carrier protein] reductase I: fabI.
10) Pimeloyl-[acyl-carrier protein] methyl ester => Pimeloyl-[acyl-carrier protein]. Reaction R09725. No gene is listed for this step.

Riboflavin biosynthesis, plants and bacteria, GTP => riboflavin/FMN/FAD (module M00125, partly present)
1) GTP => 2,5-Diamino-6-(5-phospho-D-ribosylamino)pyrimidin-4(3H)-one. GTP + 4 H2O <=> Formate + 2,5-Diamino-6-(5-phospho-D-ribosylamino)pyrimidin-4(3H)-one + 2 Orthophosphate (R00425, EC 3.5.4.25). Catalysed by GTP cyclohydrolase II: ribA (BRPE64_BCDS10060); 3,4-dihydroxy 2-butanone 4-phosphate synthase / GTP cyclohydrolase II: BRPE64_ACDS08020.
2) 2,5-Diamino-6-(5-phospho-D-ribosylamino)pyrimidin-4(3H)-one => 5-Amino-6-(5'-phosphoribosylamino)uracil. 2,5-Diamino-6-(5-phospho-D-ribosylamino)pyrimidin-4(3H)-one + H2O <=> 5-Amino-6-(5'-phosphoribosylamino)uracil + Ammonia (R03459, EC 3.5.4.26). Catalysed by diaminohydroxyphosphoribosylaminopyrimidine deaminase / 5-amino-6-(5-phosphoribosylamino)uracil reductase: ribD (BRPE64_ACDS08040).
3) 5-Amino-6-(5'-phosphoribosylamino)uracil => 5-Amino-6-(5'-phospho-D-ribitylamino)uracil. 5-Amino-6-(5'-phospho-D-ribitylamino)uracil + NADP+ <=> 5-Amino-6-(5'-phosphoribosylamino)uracil + NADPH + H+ (R03458, EC 1.1.1.193). Catalysed by diaminohydroxyphosphoribosylaminopyrimidine deaminase / 5-amino-6-(5-phosphoribosylamino)uracil reductase: ribD.
4) 5-Amino-6-(5'-phospho-D-ribitylamino)uracil => 5-Amino-6-(1-D-ribitylamino)uracil. Reaction R07280. No gene is listed for this step.
5) New starting compound: D-Ribulose 5-phosphate => L-3,4-Dihydroxybutan-2-one 4-phosphate. D-Ribulose 5-phosphate <=> L-3,4-Dihydroxybutan-2-one 4-phosphate + Formate (R07281, EC 4.1.99.12). Catalysed by 3,4-dihydroxy 2-butanone 4-phosphate synthase: ribB (BRPE64_ACDS04290); 3,4-dihydroxy 2-butanone 4-phosphate synthase / GTP cyclohydrolase II: BRPE64_ACDS08020.
6) 5-Amino-6-(1-D-ribitylamino)uracil + L-3,4-Dihydroxybutan-2-one 4-phosphate => 6,7-Dimethyl-8-(D-ribityl)lumazine. 5-Amino-6-(1-D-ribitylamino)uracil + L-3,4-Dihydroxybutan-2-one 4-phosphate <=> 6,7-Dimethyl-8-(D-ribityl)lumazine + 2 H2O + Orthophosphate (R04457, EC 2.5.1.78). Catalysed by 6,7-dimethyl-8-ribityllumazine synthase: BRPE64_ACDS08010, BRPE64_CCDS02000.
7) 6,7-Dimethyl-8-(D-ribityl)lumazine => Riboflavin. 2 6,7-Dimethyl-8-(D-ribityl)lumazine <=> Riboflavin + 5-Amino-6-(1-D-ribitylamino)uracil (R00066, EC 2.5.1.9). Catalysed by riboflavin synthase: BRPE64_ACDS08030.
8) Riboflavin => FMN. ATP + Riboflavin <=> ADP + FMN (R00549, EC 2.7.1.26). Catalysed by riboflavin kinase / FMN adenylyltransferase: ribF (BRPE64_ACDS05800).
9) FMN => FAD. ATP + FMN <=> Diphosphate + FAD (R00161, EC 2.7.7.2). Catalysed by riboflavin kinase / FMN adenylyltransferase: ribF.

NAD biosynthesis, tryptophan => quinolinate => NAD (module M00912, partly present)
1) L-Tryptophan => L-Formylkynurenine. L-Tryptophan + Oxygen <=> L-Formylkynurenine (R00678, EC 1.13.11.11). Catalysed by tryptophan 2,3-dioxygenase: BRPE64_ACDS22780.
2) L-Formylkynurenine => L-Kynurenine. L-Formylkynurenine + H2O <=> Formate + L-Kynurenine (R01959, EC 3.5.1.9). Catalysed by arylformamidase: BRPE64_ACDS22760.
3) L-Kynurenine => 3-Hydroxy-L-kynurenine. Reaction R01960. No gene is listed for this step.
4) 3-Hydroxy-L-kynurenine => 3-Hydroxyanthranilate. 3-Hydroxy-L-kynurenine + H2O <=> 3-Hydroxyanthranilate + L-Alanine (R02668, EC 3.7.1.3). Catalysed by kynureninase: BRPE64_ACDS22770.
5) 3-Hydroxyanthranilate => 2-Amino-3-carboxymuconate semialdehyde. Reaction R02665. No gene is listed for this step.
6) 2-Amino-3-carboxymuconate semialdehyde => Quinolinate. Quinolinate + H2O <=> 2-Amino-3-carboxymuconate semialdehyde (R04293). Non-enzymatic.
7) Quinolinate => Nicotinate D-ribonucleotide. Reaction R03348 (nadC), as in step 3 of module M00115.
8) Nicotinate D-ribonucleotide => Deamino-NAD+. Reaction R03005 (nadD), as in step 4 of module M00115.
9) Deamino-NAD+ => NAD+. Reaction R00189 (BRPE64_BCDS11150), as in step 5 of module M00115. Alternatively: Reaction R00257 (BRPE64_ACDS21030), as in step 5 of module M00115.

De novo pyrimidine biosynthesis, glutamine (+ PRPP) => UMP (module M00051, partly present)
1) L-Glutamine => Carbamoyl phosphate. 2 ATP + L-Glutamine + HCO3- + H2O <=> 2 ADP + Orthophosphate + L-Glutamate + Carbamoyl phosphate (R00575, EC 6.3.5.5). Catalysed by carbamoyl-phosphate synthase large subunit: carB (BRPE64_ACDS19370); carbamoyl-phosphate synthase small subunit: carA (BRPE64_ACDS19380).
2) Carbamoyl phosphate => N-Carbamoyl-L-aspartate. Carbamoyl phosphate + L-Aspartate <=> Orthophosphate + N-Carbamoyl-L-aspartate (R01397, EC 2.1.3.2). Catalysed by aspartate carbamoyltransferase catalytic subunit: BRPE64_ACDS22060, BRPE64_BCDS04200.
3) N-Carbamoyl-L-aspartate => (S)-Dihydroorotate. (S)-Dihydroorotate + H2O <=> N-Carbamoyl-L-aspartate (R01993, EC 3.5.2.3). Catalysed by dihydroorotase: pyrC (BRPE64_ACDS03260), BRPE64_ACDS22050.
4) (S)-Dihydroorotate => Orotate. (S)-Dihydroorotate + Quinone <=> Orotate + Hydroquinone (R01868, EC 1.3.5.2). Catalysed by dihydroorotate dehydrogenase: pyrD (BRPE64_ACDS16290).
5) Orotate + 5-Phospho-alpha-D-ribose 1-diphosphate => Orotidine 5'-phosphate. Orotidine 5'-phosphate + Diphosphate <=> Orotate + 5-Phospho-alpha-D-ribose 1-diphosphate (R01870, EC 2.4.2.10). Catalysed by orotate phosphoribosyltransferase: BRPE64_ACDS26200.
6) Orotidine 5'-phosphate => UMP. Orotidine 5'-phosphate <=> UMP + CO2 (R00965, EC 4.1.1.23). Catalysed by orotidine-5'-phosphate decarboxylase: BRPE64_ACDS23470.

Thiamine biosynthesis, prokaryotes, AIR (+ DXP/glycine) => TMP/TPP (module M00895, partly present)
1) Sulfur-carrier protein => Adenylyl-[sulfur-carrier protein]. Reaction R07459. No gene is listed for this step.
2) Adenylyl-[sulfur-carrier protein] => Thiocarboxy-[sulfur-carrier protein]. Reaction R07461. No gene is listed for this step.
3) New starting compound: Glycine => Iminoglycine. Glycine + Oxygen <=> Iminoglycine + Hydrogen peroxide (R07463, EC 1.4.3.19). Catalysed by glycine oxidase: BRPE64_ACDS25230.
4) 1-Deoxy-D-xylulose 5-phosphate + Iminoglycine + Thiocarboxy-[sulfur-carrier protein] => 2-[(2R,5Z)-2-Carboxy-4-methylthiazol-5(2H)-ylidene]ethyl phosphate. 1-Deoxy-D-xylulose 5-phosphate + Iminoglycine + Thiocarboxy-[sulfur-carrier protein] <=> 2-[(2R,5Z)-2-Carboxy-4-methylthiazol-5(2H)-ylidene]ethyl phosphate + Sulfur-carrier protein + 2 H2O (R10247, EC 2.8.1.10). Catalysed by thiazole synthase: thiG (BRPE64_ACDS25210).
5) 2-[(2R,5Z)-2-Carboxy-4-methylthiazol-5(2H)-ylidene]ethyl phosphate => 2-(2-Carboxy-4-methylthiazol-5-yl)ethyl phosphate. Reaction R09977. No gene is listed for this step.
6) New starting compound: Aminoimidazole ribotide => 4-Amino-2-methyl-5-(phosphooxymethyl)pyrimidine. Aminoimidazole ribotide + S-Adenosyl-L-methionine <=> 4-Amino-2-methyl-5-(phosphooxymethyl)pyrimidine + 5'-Deoxyadenosine + L-Methionine + Formate + CO (R03472, EC 4.1.99.17). Catalysed by phosphomethylpyrimidine synthase: thiC (BRPE64_ACDS09690).
7) 4-Amino-2-methyl-5-(phosphooxymethyl)pyrimidine => 4-Amino-5-hydroxymethyl-2-methylpyrimidine diphosphate. ATP + 4-Amino-2-methyl-5-(phosphooxymethyl)pyrimidine <=> ADP + 4-Amino-5-hydroxymethyl-2-methylpyrimidine diphosphate (R04509, EC 2.7.4.7). Catalysed by hydroxymethylpyrimidine/phosphomethylpyrimidine kinase: BRPE64_ACDS11620, BRPE64_ACDS22130.
8) 4-Amino-5-hydroxymethyl-2-methylpyrimidine diphosphate + 2-(2-Carboxy-4-methylthiazol-5-yl)ethyl phosphate => Thiamin monophosphate. 4-Amino-5-hydroxymethyl-2-methylpyrimidine diphosphate + 2-(2-Carboxy-4-methylthiazol-5-yl)ethyl phosphate <=> Thiamin monophosphate + Diphosphate + CO2 (R10712, EC 2.5.1.3). Catalysed by thiamine-phosphate pyrophosphorylase: BRPE64_ACDS11630, BRPE64_ACDS25200.
9) Thiamin monophosphate => Thiamin diphosphate. ATP + Thiamin monophosphate <=> ADP + Thiamin diphosphate (R00617, EC 2.7.4.16). Catalysed by thiamine-monophosphate kinase: thiL (BRPE64_ACDS23440).

Pyridoxal phosphate biosynthesis, erythrose-4P => pyridoxal-P (module M00124, partly present)
1) D-Erythrose 4-phosphate <=> 4-Phospho-D-erythronate. Reaction R01825. No gene is listed for this step.
2) 4-Phospho-D-erythronate <=> 2-Oxo-3-hydroxy-4-phosphobutanoate. Reaction R04210. No gene is listed for this step.
3) 2-Oxo-3-hydroxy-4-phosphobutanoate <=> O-Phospho-4-hydroxy-L-threonine. O-Phospho-4-hydroxy-L-threonine + 2-Oxoglutarate <=> 2-Oxo-3-hydroxy-4-phosphobutanoate + L-Glutamate (R05085, EC 2.6.1.52). Catalysed by phosphoserine aminotransferase: serC (BRPE64_ACDS20710).
4) O-Phospho-4-hydroxy-L-threonine => 2-Amino-3-oxo-4-phosphonooxybutyrate. O-Phospho-4-hydroxy-L-threonine + NAD+ <=> 2-Amino-3-oxo-4-phosphonooxybutyrate + NADH + H+ (R05681, EC 1.1.1.262). Catalysed by 4-hydroxythreonine-4-phosphate dehydrogenase: BRPE64_ACDS23050, BRPE64_CCDS05530.
5) 2-Amino-3-oxo-4-phosphonooxybutyrate => 3-Amino-2-oxopropyl phosphate. 2-Amino-3-oxo-4-phosphonooxybutyrate <=> 3-Amino-2-oxopropyl phosphate + CO2 (R07406, EC 1.1.1.262). Catalysed by 4-hydroxythreonine-4-phosphate dehydrogenase: BRPE64_ACDS23050, BRPE64_CCDS05530.
6) 3-Amino-2-oxopropyl phosphate => Pyridoxine phosphate. 3-Amino-2-oxopropyl phosphate + 1-Deoxy-D-xylulose 5-phosphate <=> Pyridoxine phosphate + Orthophosphate + 2 H2O (R05838, EC 2.6.99.2). Catalysed by pyridoxine 5-phosphate synthase: pdxJ (BRPE64_ACDS19630).
7) Pyridoxine phosphate => Pyridoxal phosphate. Pyridoxine phosphate + Oxygen <=> Hydrogen peroxide + Pyridoxal phosphate (R00278, EC 1.4.3.5). Catalysed by pyridoxamine 5'-phosphate oxidase: pdxH (BRPE64_ACDS22690).

Ascorbate biosynthesis, animals, glucose-1P => ascorbate (module M00129, partly present)
1) D-Glucose 1-phosphate => UDP-glucose. UTP + D-Glucose 1-phosphate <=> Diphosphate + UDP-glucose (R00289, EC 2.7.7.9). Catalysed by UTP--glucose-1-phosphate uridylyltransferase: BRPE64_ACDS18770, BRPE64_ACDS21740, BRPE64_DCDS10680.
2) UDP-glucose => UDP-glucuronate. UDP-glucose + H2O + 2 NAD+ <=> UDP-glucuronate + 2 NADH + 2 H+ (R00286, EC 1.1.1.22). Catalysed by UDPglucose 6-dehydrogenase: BRPE64_ACDS20620, BRPE64_DCDS10840.
3) UDP-glucuronate => beta-D-Glucuronoside. Reaction R01383. No gene is listed for this step.
4) beta-D-Glucuronoside => D-Glucuronate. Reaction R01478. No gene is listed for this step.
5) D-Glucuronate => L-Gulonate. L-Gulonate + NADP+ <=> D-Glucuronate + NADPH + H+ (R01481, EC 1.1.1.2). Catalysed by alcohol dehydrogenase (NADP+): BRPE64_DCDS08850.
6) L-Gulonate => L-Gulono-1,4-lactone. L-Gulono-1,4-lactone + H2O <=> L-Gulonate (R02933, EC 3.1.1.17). Catalysed by gluconolactonase: BRPE64_BCDS10790, BRPE64_CCDS02980, BRPE64_CCDS03350, BRPE64_CCDS03860.
7) L-Gulono-1,4-lactone => Ascorbate. Reaction R03184 then R00647 or R10053. No gene is listed for this step.

Molybdenum cofactor biosynthesis, GTP => molybdenum cofactor (module M00880, partly present)
1) GTP => (8S)-3',8-Cyclo-7,8-dihydroguanosine 5'-triphosphate. Reaction R09394. No gene is listed for this step.
2) (8S)-3',8-Cyclo-7,8-dihydroguanosine 5'-triphosphate => Precursor Z. (8S)-3',8-Cyclo-7,8-dihydroguanosine 5'-triphosphate + H2O <=> Precursor Z + Diphosphate (R11372, EC 4.6.1.17). Catalysed by cyclic pyranopterin monophosphate synthase: moaC (BRPE64_ACDS04790).
3) Precursor Z => Molybdopterin. Precursor Z + 2 Thiocarboxy-[sulfur-carrier protein] <=> Molybdopterin + 2 Sulfur-carrier protein (R09395, EC 2.8.1.12). Catalysed by molybdopterin synthase catalytic subunit: moaE (BRPE64_ACDS16230).
4) Molybdopterin => Adenylated molybdopterin. ATP + Molybdopterin <=> Diphosphate + Adenylated molybdopterin (R09726, EC 2.7.7.75). Catalysed by molybdopterin adenylyltransferase: mog (BRPE64_ACDS20320).
5) Adenylated molybdopterin => Molybdoenzyme molybdenum cofactor. Adenylated molybdopterin + Molybdate <=> Molybdoenzyme molybdenum cofactor + AMP + H2O (R09735, EC 2.10.1.1). Catalysed by molybdopterin molybdotransferase: BRPE64_ACDS16250, moeA (BRPE64_ACDS19940).

C1-unit interconversion, prokaryotes (module M00140, partly present)
1) Tetrahydrofolate => 5,10-Methylenetetrahydrofolate. 5,10-Methylenetetrahydrofolate + Glycine + H2O <=> Tetrahydrofolate + L-Serine (R00945, EC 2.1.2.1). Catalysed by glycine hydroxymethyltransferase: BRPE64_ACDS22900, BRPE64_BCDS13820.
2) 5,10-Methylenetetrahydrofolate <=> 5,10-Methenyltetrahydrofolate. 5,10-Methylenetetrahydrofolate + NADP+ <=> 5,10-Methenyltetrahydrofolate + NADPH (R01220, EC 1.5.1.5). Catalysed by methylenetetrahydrofolate dehydrogenase (NADP+) / methenyltetrahydrofolate cyclohydrolase: folD (BRPE64_ACDS10160).
3) 5,10-Methenyltetrahydrofolate <=> 10-Formyltetrahydrofolate. 5,10-Methenyltetrahydrofolate + H2O <=> 10-Formyltetrahydrofolate + H+ (R01655, EC 3.5.4.9). Catalysed by methylenetetrahydrofolate dehydrogenase (NADP+) / methenyltetrahydrofolate cyclohydrolase: folD.
4) 10-Formyltetrahydrofolate => Tetrahydrofolate. Reaction R00943. No gene is listed for this step.

Methanofuran biosynthesis (module M00935, partly present)
1) D-Glyceraldehyde 3-phosphate => (5-Formylfuran-3-yl)methyl phosphate. (5-Formylfuran-3-yl)methyl phosphate + Orthophosphate + 2 H2O <=> 2 D-Glyceraldehyde 3-phosphate (R10935, EC 4.2.3.153). Catalysed by (5-formylfuran-3-yl)methyl phosphate synthase: BRPE64_BCDS01380.
2) (5-Formylfuran-3-yl)methyl phosphate => [5-(Aminomethyl)furan-3-yl]methyl phosphate. Reaction R11038. No gene is listed for this step.
3) [5-(Aminomethyl)furan-3-yl]methyl phosphate => [5-(Aminomethyl)furan-3-yl]methyl diphosphate. [5-(Aminomethyl)furan-3-yl]methyl phosphate + ATP <=> [5-(Aminomethyl)furan-3-yl]methyl diphosphate + ADP (R11039, EC 2.7.4.31). Catalysed by 5-(aminomethyl)-3-furanmethanol phosphate kinase: BRPE64_BCDS01360.
4) New starting compound: L-Tyrosine => Tyramine. Reaction R00736. No gene is listed for this step.
5) Tyramine => gamma-Glutamyltyramine. ATP + Tyramine + L-Glutamate <=> ADP + Orthophosphate + gamma-Glutamyltyramine (R10902, EC 6.3.4.24). Catalysed by tyramine---L-glutamate ligase: BRPE64_BCDS01340.
6) [5-(Aminomethyl)furan-3-yl]methyl diphosphate + gamma-Glutamyltyramine => (4-{4-[2-(gamma-L-Glutamylamino)ethyl]phenoxymethyl}furan-2-yl)methanamine. Reaction R11040. No gene is listed for this step.

Further reactions
  Demethylmenaquinol => Menaquinol. Demethylmenaquinol + S-Adenosyl-L-methionine <=> Menaquinol + S-Adenosyl-L-homocysteine (R09736, EC 2.1.1.163). Catalysed by demethylmenaquinone methyltransferase / 2-methoxy-6-polyprenyl-1,4-benzoquinol methylase: BRPE64_ACDS02950, BRPE64_DCDS07470.
  Coproporphyrin III => Fe-coproporphyrin III. Fe-coproporphyrin III + 2 H+ <=> Coproporphyrin III + Fe2+ (R11329, EC 4.99.1.9). Catalysed by protoporphyrin/coproporphyrin ferrochelatase: hemH.
  3-Aminopropanal => beta-Alanine. 3-Aminopropanal + NAD+ + H2O <=> beta-Alanine + NADH + H+ (R00904, EC 1.2.1.3). Catalysed by aldehyde dehydrogenase (NAD+): BRPE64_ACDS21080, BRPE64_BCDS02370, BRPE64_BCDS07470, BRPE64_CCDS00220, BRPE64_CCDS06450, BRPE64_CCDS07480, BRPE64_DCDS05660, BRPE64_DCDS06590.
  8-Amino-7-(carboxyamino)nonanoate => Dethiobiotin. 8-Amino-7-(carboxyamino)nonanoate + ATP <=> Dethiobiotin + ADP + Orthophosphate (R12934, EC 6.3.3.3). Catalysed by dethiobiotin synthetase: bioD.
  Chorismate => 4-Amino-4-deoxychorismate. Chorismate + L-Glutamine <=> 4-Amino-4-deoxychorismate + L-Glutamate (R01716, EC 2.6.1.85). Catalysed by para-aminobenzoate synthetase / 4-amino-4-deoxychorismate lyase: pabB (BRPE64_ACDS04070).
  4-Amino-4-deoxychorismate => 4-Aminobenzoate. 4-Amino-4-deoxychorismate <=> 4-Aminobenzoate + Pyruvate (R05553, EC 4.1.3.38). Catalysed by para-aminobenzoate synthetase / 4-amino-4-deoxychorismate lyase: pabB.
  Phylloquinone => Phylloquinol. Phylloquinone + NADH + H+ <=> Phylloquinol + NAD+ (R03816, EC 1.6.5.2). Catalysed by NAD(P)H dehydrogenase (quinone): BRPE64_CCDS03110, BRPE64_DCDS02620, BRPE64_DCDS06870; NAD(P)H dehydrogenase (quinone): BRPE64_ACDS11010, BRPE64_ACDS26240, BRPE64_BCDS00470.
  Heme => Heme O. Heme + H2O + trans,trans-Farnesyl diphosphate <=> Heme O + Diphosphate (R07411, EC 2.5.1.141). Catalysed by heme o synthase: BRPE64_ACDS02160.
  Heme O => Heme A. Heme O + H2O + 2 Acceptor <=> Heme A + 2 Reduced acceptor (R07412, EC 1.17.99.9). Catalysed by heme a synthase: BRPE64_ACDS02150.
  GTP => 7,8-Dihydroneopterin 3'-triphosphate. GTP + H2O <=> 7,8-Dihydroneopterin 3'-triphosphate + Formate (R00424, EC 3.5.4.16). Catalysed by GTP cyclohydrolase IA: folE; GTP cyclohydrolase IB: BRPE64_BCDS12120.
  7,8-Dihydroneopterin 3'-triphosphate => 6-Pyruvoyltetrahydropterin. 7,8-Dihydroneopterin 3'-triphosphate <=> 6-Pyruvoyltetrahydropterin + Triphosphate (R04286, EC 4.2.3.12). Catalysed by 6-pyruvoyltetrahydropterin/6-carboxytetrahydropterin synthase: BRPE64_ACDS00380.
  4-Methyl-5-(2-phosphooxyethyl)thiazole + 4-Amino-5-hydroxymethyl-2-methylpyrimidine diphosphate => Thiamin monophosphate. 4-Amino-5-hydroxymethyl-2-methylpyrimidine diphosphate + 4-Methyl-5-(2-phosphooxyethyl)thiazole <=> Diphosphate + Thiamin monophosphate (R03223, EC 2.5.1.3). Catalysed by thiamine-phosphate pyrophosphorylase: BRPE64_ACDS11630, BRPE64_ACDS25200.
  Menaquinone => Menaquinol. Menaquinone + H+ + NADH <=> Menaquinol + NAD+ (R02964, EC 1.6.5.2). Catalysed by NAD(P)H dehydrogenase (quinone): BRPE64_CCDS03110, BRPE64_DCDS02620, BRPE64_DCDS06870; NAD(P)H dehydrogenase (quinone): BRPE64_ACDS11010, BRPE64_ACDS26240, BRPE64_BCDS00470.
  NAD+ => NADP+. ATP + NAD+ <=> ADP + NADP+ (R00104, EC 2.7.1.23). Catalysed by NAD+ kinase: BRPE64_ACDS03970.
  Dihydrofolate <=> Folate. Dihydrofolate + NAD+ <=> Folate + NADH + H+ (R02235, EC 1.5.1.3). Catalysed by dihydrofolate reductase: folA.
  Folate => Tetrahydrofolate. Tetrahydrofolate + 2 NAD+ <=> Folate + 2 NADH + 2 H+ (R00937, EC 1.5.1.3). Catalysed by dihydrofolate reductase: folA.
  Tetrahydrofolate <=> THF-L-glutamate. ATP + Tetrahydrofolate + L-Glutamate <=> ADP + Orthophosphate + THF-L-glutamate (R00942, EC 6.3.2.17). Catalysed by dihydrofolate synthase / folylpolyglutamate synthase: folC.
  Folate => Tetrahydrofolate. Tetrahydrofolate + 2 NADP+ <=> Folate + 2 NADPH + 2 H+ (R00940, EC 1.5.1.3). Catalysed by dihydrofolate reductase: folA.
  Dihydrofolate <=> Folate. Dihydrofolate + NADP+ <=> Folate + NADPH + H+ (R02236, EC 1.5.1.3). Catalysed by dihydrofolate reductase: folA.
  4-Amino-5-hydroxymethyl-2-methylpyrimidine => 4-Amino-2-methyl-5-(phosphooxymethyl)pyrimidine. ATP + 4-Amino-5-hydroxymethyl-2-methylpyrimidine <=> ADP + 4-Amino-2-methyl-5-(phosphooxymethyl)pyrimidine (R03471, EC 2.7.1.49). Catalysed by hydroxymethylpyrimidine/phosphomethylpyrimidine kinase: BRPE64_ACDS11620, BRPE64_ACDS22130.
  5-(2-Hydroxyethyl)-4-methylthiazole => 4-Methyl-5-(2-phosphooxyethyl)thiazole. ATP + 5-(2-Hydroxyethyl)-4-methylthiazole <=> ADP + 4-Methyl-5-(2-phosphooxyethyl)thiazole (R04448, EC 2.7.1.50). Catalysed by hydroxyethylthiazole kinase: thiM (BRPE64_ACDS11640).
  Enzyme N6-(dihydrolipoyl)lysine <=> Enzyme N6-(lipoyl)lysine. Enzyme N6-(dihydrolipoyl)lysine + NAD+ <=> Enzyme N6-(lipoyl)lysine + NADH + H+ (R07618, EC 1.8.1.4). Catalysed by dihydrolipoyl dehydrogenase: BRPE64_ACDS10230, BRPE64_ACDS16640, BRPE64_BCDS01880, BRPE64_BCDS06060, BRPE64_DCDS12120, BRPE64_ECDS00190.
  Pyridoxal <=> Pyridoxal phosphate. ATP + Pyridoxal <=> ADP + Pyridoxal phosphate (R00174, EC 2.7.1.35). Catalysed by pyridoxine kinase: pdxY (BRPE64_BCDS06100).
  L-Methionine => S-Adenosyl-L-methionine. Orthophosphate + Diphosphate + S-Adenosyl-L-methionine <=> ATP + L-Methionine + H2O (R00177, EC 2.5.1.6). Catalysed by S-adenosylmethionine synthetase: metK (BRPE64_ACDS28380).
  Nicotinamide => Nicotinate. Nicotinamide + H2O <=> Nicotinate + Ammonia (R01268, EC 3.5.1.19). Catalysed by nicotinamidase/pyrazinamidase: pncA (BRPE64_ACDS13820).
  Nicotinate => Nicotinate D-ribonucleotide. Nicotinate D-ribonucleotide + Diphosphate + ADP + Orthophosphate <=> Nicotinate + 5-Phospho-alpha-D-ribose 1-diphosphate + ATP + H2O + H+ (R01724, EC 6.3.4.21). Catalysed by nicotinate phosphoribosyltransferase: pncB (BRPE64_ACDS20010).
  Cob(I)alamin => Cobamide coenzyme. ATP + Cob(I)alamin <=> Triphosphate + Cobamide coenzyme (R01492, EC 2.5.1.17). Catalysed by cob(I)alamin adenosyltransferase: BRPE64_ACDS03890; cob(I)alamin adenosyltransferase: BRPE64_BCDS09190.
  Pyridoxine <=> Pyridoxine phosphate. ATP + Pyridoxine <=> ADP + Pyridoxine phosphate (R01909, EC 2.7.1.35). Catalysed by pyridoxine kinase: pdxY.
  3-(4-Hydroxyphenyl)pyruvate => Homogentisate. 3-(4-Hydroxyphenyl)pyruvate + Oxygen <=> Homogentisate + CO2 (R02521, EC 1.13.11.27). Catalysed by 4-hydroxyphenylpyruvate dioxygenase: BRPE64_ACDS26160, BRPE64_BCDS08050.
  5,6,7,8-Tetrahydromethanopterin => Tetrahydrosarcinapterin. ATP + 5,6,7,8-Tetrahydromethanopterin + L-Glutamate <=> ADP + Orthophosphate + Tetrahydrosarcinapterin (R09594, EC 6.3.2.33). Catalysed by tetrahydromethanopterin:alpha-L-glutamate ligase: rimK (BRPE64_BCDS01580).
  L-Cysteine => [Enzyme]-S-sulfanylcysteine. [Enzyme]-cysteine + L-Cysteine <=> [Enzyme]-S-sulfanylcysteine + L-Alanine (R07460, EC 2.8.1.7). Catalysed by cysteine desulfurase: iscS (BRPE64_ACDS17040).
  7,8-Dihydrobiopterin => Tetrahydrobiopterin. Tetrahydrobiopterin + NADP+ <=> 7,8-Dihydrobiopterin + NADPH + H+ (R11765, EC 1.5.1.3). Catalysed by dihydrofolate reductase: folA.
  THF-polyglutamate <=> THF-polyglutamate. ATP + THF-polyglutamate(n) + L-Glutamate <=> ADP + Orthophosphate + THF-polyglutamate(n+1) (R04241, EC 6.3.2.17). Catalysed by dihydrofolate synthase / folylpolyglutamate synthase: folC.

Modules complete in this genome
  Tetrahydrofolate biosynthesis, GTP => THF (M00126)
  Adenine ribonucleotide biosynthesis, IMP => ADP,ATP (M00049)
  Pyrimidine ribonucleotide biosynthesis, UMP => UDP/UTP,CDP/CTP (M00052)
  NAD biosynthesis, aspartate => quinolinate => NAD (M00115)
  Ubiquinone biosynthesis, prokaryotes, chorismate (+ polyprenyl-PP) => ubiquinol (M00117)
  Glutathione biosynthesis, glutamate => glutathione (M00118)
  Pantothenate biosynthesis, valine/L-aspartate => pantothenate (M00119)
  Coenzyme A biosynthesis, pantothenate => CoA (M00120)
  Heme biosynthesis, plants and bacteria, glutamate => heme (M00121)
  Cobalamin biosynthesis, cobyrinate a,c-diamide => cobalamin (M00122)
  Biotin biosynthesis, pimeloyl-ACP/CoA => biotin (M00123)
  Lipoic acid biosynthesis, plants and bacteria, octanoyl-ACP => dihydrolipoyl-E2/H (M00881)
